One subsystem of 868_or_mb1_mdr_rdr_dp_mb2_lib_bz_fix (JorgeAEP/JorgeEspejel_MasterThesis), a genome-scale metabolic model of an organism or community that the file does not name: 43 reactions and 42 genes.
The model file names no subsystems; reactions are grouped by the subsystem or pathway that their identifiers have in BiGG, VMH, KEGG or MetaCyc, so a group may be only a fragment of its pathway.

- (R)-3-Hydroxytetradecanoyl-[acyl-carrier protein] -> H2O + Trans-Tetradec-2-enoyl-[acyl-carrier protein] in the cytosol. 3-hydroxyacyl-[acyl-carrier-protein] dehydratase (n-C14:0) (EC 2.3.1.-, 2.3.1.85, 2.3.1.86, 4.2.1.59, 4.2.1.61), encoded by NCJNGA_02285. KEGG R04568; MetaNetX MNXR94879.
- H+ + Nicotinamide adenine dinucleotide - reduced + Trans-Tetradec-2-enoyl-[acyl-carrier protein] -> Myristoyl-ACP (n-C14:0ACP) + Nicotinamide adenine dinucleotide in the cytosol. Enoyl-[acyl-carrier-protein] reductase (NADH) (n-C14:0) (EC 2.3.1.-), encoded by NCJNGA_00095 or NCJNGA_03568. MetaNetX MNXR97851.
- H+ + Nicotinamide adenine dinucleotide phosphate - reduced + Trans-Tetradec-2-enoyl-[acyl-carrier protein] -> Myristoyl-ACP (n-C14:0ACP) + Nicotinamide adenine dinucleotide phosphate in the cytosol. Enoyl-[acyl-carrier-protein] reductase (NADPH) (n-C14:0) (EC 2.3.1.86), encoded by NCJNGA_00095 or NCJNGA_03568. MetaNetX MNXR97852.
- Acetoacetyl-ACP + H+ + Nicotinamide adenine dinucleotide phosphate - reduced <-> (3R)-3-Hydroxyacyl-[acyl-carrier protein] + Nicotinamide adenine dinucleotide phosphate in the cytosol. 3-oxoacyl-[acyl-carrier-protein] reductase (n-C4:0) (EC 1.1.1.100), encoded by NCJNGA_00541 or NCJNGA_01956 or NCJNGA_04398 or NCJNGA_04441. MetaNetX MNXR94950.
- (3R)-3-Hydroxyacyl-[acyl-carrier protein] -> But-2-enoyl-[acyl-carrier protein] + H2O in the cytosol. 3-hydroxyacyl-[acyl-carrier-protein] dehydratase (n-C4:0) (EC 4.2.1.58), encoded by NCJNGA_02285. MetaNetX MNXR94885.
- Acyl carrier protein + ATP + Octadecenoate (n-C18:1) -> AMP + Cis-octadec-11-enoyl-[acyl-carrier protein] (n-C18:1) + Diphosphate in the cytosol. Acyl-[acyl-carrier-protein] synthetase  (n-C18:1), encoded by NCJNGA_01957 or NCJNGA_02005 or NCJNGA_04756. MetaNetX MNXR95144.
- 2 D-Alanine + ATP <-> ADP + D-Alanyl-D-alanine + H+ + Phosphate in the cytosol. D-alanine-D-alanine ligase (reversible) (EC 6.3.2.4), encoded by NCJNGA_04783. Rhea 11224, 11225; KEGG R01150; MetaNetX MNXR95678.
- D-Alanyl-D-alanine + ATP + UDP-N-acetylmuramoyl-L-alanyl-D-gamma-glutamyl-meso-2,6-diaminopimelate -> ADP + H+ + Phosphate + UDP-N-acetylmuramoyl-L-alanyl-D-glutamyl-meso-2,6-diaminopimeloyl-D-alanyl-D-alanine in the cytosol. UDP-N-acetylmuramoyl-L-alanyl-D-glutamyl-meso-2,6-diaminopimeloyl-D-alanyl-D-alanine synthetase (EC 6.3.2.10), encoded by NCJNGA_04789. MetaNetX MNXR105094.
- Undecaprenyl phosphate + UDP-N-acetylmuramoyl-L-alanyl-D-glutamyl-meso-2,6-diaminopimeloyl-D-alanyl-D-alanine -> Undecaprenyl-diphospho-N-acetylmuramoyl-L-alanyl-D-glutamyl-meso-2,6-diaminopimeloyl-D-alanyl-D-alanine + UMP in the cytosol. Phospho-N-acetylmuramoyl-pentapeptide-transferase (meso-2,6-diaminopimelate) (EC 2.7.8.13), encoded by NCJNGA_04788. MetaNetX MNXR102373.
- UDP-N-acetyl-D-glucosamine + Undecaprenyl-diphospho-N-acetylmuramoyl-L-alanyl-D-glutamyl-meso-2,6-diaminopimeloyl-D-alanyl-D-alanine -> H+ + Undecaprenyl-diphospho-N-acetylmuramoyl-(N-acetylglucosamine)-L-ala-D-glu-meso-2,6-diaminopimeloyl-D-ala-D-ala + UDP in the cytosol. UDP-N-acetylglucosamine-N-acetylmuramyl-(pentapeptide)pyrophosphoryl-undecaprenol N-acetylglucosamine transferase (EC 2.4.1.227), encoded by NCJNGA_04785. Rhea 31227, 31228; KEGG R05032, R06174; MetaNetX MNXR139325.
- Ethanolamine -> Acetaldehyde + Ammonium in the cytosol. Ethanolamine ammonia-lyase (EC 4.3.1.7), encoded by NCJNGA_03850 or (NCJNGA_03849 and NCJNGA_03850). Rhea 15313, 15314; KEGG R00749; MetaNetX MNXR97968.
- ATP [cytosol] + Coenzyme A [cytosol] + Decanoate (n-C10:0) [periplasm] + H+ [periplasm] -> AMP [cytosol] + Decanoyl-CoA (n-C10:0CoA) [cytosol] + H+ [cytosol] + Diphosphate [cytosol]. Fatty-acid-CoA ligase (decanoate transport via vectoral Co-A coupling), encoded by NCJNGA_00313 or NCJNGA_04301. MetaNetX MNXR99142.
- ATP [cytosol] + Coenzyme A [cytosol] + Dodecanoate (n-C12:0) [periplasm] + H+ [periplasm] -> AMP [cytosol] + Dodecanoyl-CoA (n-C12:0CoA) [cytosol] + H+ [cytosol] + Diphosphate [cytosol]. Fatty-acid-CoA ligase (dodecanoate transport via vectoral Co-A coupling), encoded by NCJNGA_00313 or NCJNGA_04301. MetaNetX MNXR99144.
- ATP [cytosol] + Coenzyme A [cytosol] + H+ [periplasm] + Tetradecanoate (n-C14:0) [periplasm] -> AMP [cytosol] + H+ [cytosol] + Diphosphate [cytosol] + Tetradecanoyl-CoA (n-C14:0CoA) [cytosol]. Fatty-acid-CoA ligase (tetradecanoate transport via vectoral Co-A coupling), encoded by NCJNGA_00313 or NCJNGA_04301. MetaNetX MNXR99147.
- H2O + Tetradecanoyl-CoA (n-C14:0CoA) -> Coenzyme A + H+ + Tetradecanoate (n-C14:0) in the cytosol. Fatty-acid-CoA thioesterase (tetradecanoate) (EC 3.1.2.2), encoded by NCJNGA_00890. MetaNetX MNXR99129.
- Acyl carrier protein + ATP + Tetradecanoate (n-C14:0) -> AMP + Myristoyl-ACP (n-C14:0ACP) + Diphosphate in the cytosol. Acyl-[acyl-carrier-protein] synthetase (n-C14:0) (EC 6.2.1.20), encoded by NCJNGA_01957 or NCJNGA_02005 or NCJNGA_04756. MetaNetX MNXR95138.
- ATP [cytosol] + Coenzyme A [cytosol] + H+ [periplasm] + Tetradecenoate (n-C14:1) [periplasm] -> AMP [cytosol] + H+ [cytosol] + Diphosphate [cytosol] + Tetradecenoyl-CoA (n-C14:1CoA) [cytosol]. Fatty-acid-CoA ligase (tetradecenoate transport via vectoral Co-A coupling), encoded by NCJNGA_00313 or NCJNGA_04301. MetaNetX MNXR99149.
- H2O + Tetradecenoyl-CoA (n-C14:1CoA) -> Coenzyme A + H+ + Tetradecenoate (n-C14:1) in the cytosol. Fatty-acid-CoA thioesterase (tetradecenoate), no gene assigned. MetaNetX MNXR99130.
- ATP [cytosol] + Coenzyme A [cytosol] + H+ [periplasm] + Hexadecanoate (n-C16:0) [periplasm] -> AMP [cytosol] + H+ [cytosol] + Palmitoyl-CoA (n-C16:0CoA) [cytosol] + Diphosphate [cytosol]. Fatty-acid-CoA ligase (hexadecanoate transport via vectoral Co-A coupling), encoded by NCJNGA_00313 or NCJNGA_04301. Rhea 51716, 51717; MetaNetX MNXR99155.
- H2O + Palmitoyl-CoA (n-C16:0CoA) -> Coenzyme A + H+ + Hexadecanoate (n-C16:0) in the cytosol. Fatty-acid-CoA thioesterase (hexadecanoate) (EC 3.1.2.2, 3.1.2.22), encoded by NCJNGA_00890. Rhea 16645, 16646; KEGG R01274; MetaNetX MNXR99131.
- Acyl carrier protein + ATP + Hexadecanoate (n-C16:0) -> AMP + Palmitoyl-ACP (n-C16:0ACP) + Diphosphate in the cytosol. Acyl-[acyl-carrier-protein] synthetase  (n-C16:0) (EC 6.2.1.20), encoded by NCJNGA_01957 or NCJNGA_02005 or NCJNGA_04756. MetaNetX MNXR95142.
- ATP [cytosol] + Coenzyme A [cytosol] + H+ [periplasm] + Hexadecenoate (n-C16:1) [periplasm] -> AMP [cytosol] + H+ [cytosol] + Hexadecenoyl-CoA (n-C16:1CoA) [cytosol] + Diphosphate [cytosol]. Fatty-acid-CoA ligase (hexadecenoate transport via vectoral Co-A coupling), encoded by NCJNGA_00313 or NCJNGA_04301. MetaNetX MNXR99158.
- H2O + Hexadecenoyl-CoA (n-C16:1CoA) -> Coenzyme A + H+ + Hexadecenoate (n-C16:1) in the cytosol. Fatty-acid-CoA thioesterase (hexadecenoate), encoded by NCJNGA_00890. MetaNetX MNXR99132.
- ATP [cytosol] + Coenzyme A [cytosol] + H+ [periplasm] + Octadecanoate (n-C18:0) [periplasm] -> AMP [cytosol] + H+ [cytosol] + Diphosphate [cytosol] + Stearoyl-CoA (n-C18:0CoA) [cytosol]. Fatty-acid-CoA ligase (octadecanoate transport via vectoral Co-A coupling), encoded by NCJNGA_00313 or NCJNGA_04301. Rhea 51720, 51721; MetaNetX MNXR99167.
- H2O + Stearoyl-CoA (n-C18:0CoA) -> Coenzyme A + H+ + Octadecanoate (n-C18:0) in the cytosol. Fatty-acid-CoA thioesterase (octadecanoate) (EC 3.1.2.2), encoded by NCJNGA_03200. Rhea 30139, 30140; KEGG R08174; MetaNetX MNXR99133.
- ATP [cytosol] + Coenzyme A [cytosol] + H+ [periplasm] + Octadecenoate (n-C18:1) [periplasm] -> AMP [cytosol] + H+ [cytosol] + Octadecenoyl-CoA (n-C18:1CoA) [cytosol] + Diphosphate [cytosol]. Fatty-acid-CoA ligase (octadecenoate transport via vectoral Co-A coupling), encoded by NCJNGA_00313 or NCJNGA_04301. MetaNetX MNXR99173.
- ATP [cytosol] + Coenzyme A [cytosol] + H+ [periplasm] + Hexanoate (n-C6:0) [periplasm] -> AMP [cytosol] + H+ [cytosol] + Hexanoyl-CoA (n-C6:0CoA) [cytosol] + Diphosphate [cytosol]. Fatty-acid-CoA ligase (hexanoate transport via vectoral Co-A coupling), encoded by NCJNGA_00313 or NCJNGA_04301. MetaNetX MNXR99204.
- ATP [cytosol] + Coenzyme A [cytosol] + H+ [periplasm] + Octanoate (n-C8:0) [periplasm] -> AMP [cytosol] + H+ [cytosol] + Octanoyl-CoA (n-C8:0CoA) [cytosol] + Diphosphate [cytosol]. Fatty-acid-CoA ligase (octanoate transport via vectoral Co-A coupling), encoded by NCJNGA_00313 or NCJNGA_04301. Rhea 51824, 51825; MetaNetX MNXR99206.
- Acetyl-CoA + D-Glucosamine 1-phosphate -> N-Acetyl-D-glucosamine 1-phosphate + Coenzyme A + H+ in the cytosol. Glucosamine-1-phosphate N-acetyltransferase (EC 2.3.1.157, 2.3.1.4), encoded by NCJNGA_01867 or NCJNGA_04987. MetaNetX MNXR99841.
- N-Acetyl-D-glucosamine 1-phosphate + H+ + UTP -> Diphosphate + UDP-N-acetyl-D-glucosamine in the cytosol. UDP-N-acetylglucosamine diphosphorylase (EC 2.7.7.23), encoded by NCJNGA_01867 or NCJNGA_04987. MetaNetX MNXR105033.
- Phosphoenolpyruvate + UDP-N-acetyl-D-glucosamine -> Phosphate + UDP-N-acetyl-3-O-(1-carboxyvinyl)-D-glucosamine in the cytosol. UDP-N-acetylglucosamine 1-carboxyvinyltransferase (EC 2.5.1.7), encoded by NCJNGA_00476. Rhea 18681, 18682; KEGG R00660; MetaNetX MNXR105032.
- H+ + Nicotinamide adenine dinucleotide phosphate - reduced + UDP-N-acetyl-3-O-(1-carboxyvinyl)-D-glucosamine -> Nicotinamide adenine dinucleotide phosphate + UDP-N-acetylmuramate in the cytosol. UDP-N-acetylenolpyruvoylglucosamine reductase (EC 1.3.1.98), encoded by NCJNGA_01052 or NCJNGA_02885. Rhea 12248, 12249; KEGG R03192; MetaNetX MNXR141027.
- L-Alanine + ATP + UDP-N-acetylmuramate -> ADP + H+ + Phosphate + UDP-N-acetylmuramoyl-L-alanine in the cytosol. UDP-N-acetylmuramoyl-L-alanine synthetase (EC 6.3.2.8), encoded by NCJNGA_01809 or NCJNGA_04784. Rhea 23372, 23373; KEGG R03193; MetaNetX MNXR141024.
- ATP + D-Glutamate + UDP-N-acetylmuramoyl-L-alanine -> ADP + H+ + Phosphate + UDP-N-acetylmuramoyl-L-alanyl-D-glutamate in the cytosol. UDP-N-acetylmuramoyl-L-alanyl-D-glutamate synthetase (EC 6.3.2.9), encoded by NCJNGA_04787. Rhea 16429, 16430; KEGG R02783; MetaNetX MNXR105038.
- Meso-2,6-Diaminoheptanedioate + ATP + UDP-N-acetylmuramoyl-L-alanyl-D-glutamate -> ADP + H+ + Phosphate + UDP-N-acetylmuramoyl-L-alanyl-D-gamma-glutamyl-meso-2,6-diaminopimelate in the cytosol. UDP-N-acetylmuramoyl-L-alanyl-D-glutamyl-meso-2,6-diaminopimelate synthetase (EC 6.3.2.13), encoded by NCJNGA_04790. MetaNetX MNXR105013.
- D-Glucose 1-phosphate + H+ + UTP -> Diphosphate + UDPglucose in the cytosol. UTP-glucose-1-phosphate uridylyltransferase (irreversible) (EC 2.7.7.64, 2.7.7.9), encoded by NCJNGA_03665. Rhea 19889, 19890; KEGG R00289; MetaNetX MNXR143121.
- D-Fructose 6-phosphate + L-Glutamine -> D-Glucosamine 6-phosphate + L-Glutamate in the cytosol. Glutamine-fructose-6-phosphate transaminase (EC 2.6.1.16), encoded by NCJNGA_01256 or NCJNGA_01450. MetaNetX MNXR100107.
- D-Glucosamine 1-phosphate <-> D-Glucosamine 6-phosphate in the cytosol. Phosphoglucosamine mutase (EC 5.4.2.10), encoded by NCJNGA_03106 or NCJNGA_03761. Rhea 23424, 23425; KEGG R02060; MetaNetX MNXR102526.
- D-Glutamate <-> L-Glutamate in the cytosol. Glutamate racemase (EC 5.1.1.3), encoded by NCJNGA_00594 or NCJNGA_02231. Rhea 12813, 12814; KEGG R00260; MetaNetX MNXR100288.
- H2O + 1D-myo-Inositol 1-phosphate -> Myo-Inositol + Phosphate in the cytosol. Myo-inositol 1-phosphatase (EC 3.1.3.25), encoded by NCJNGA_03517. Rhea 27670, 27671; KEGG R01185; MetaNetX MNXR101570.
- H2O + Undecaprenyl diphosphate -> H+ + Phosphate + Undecaprenyl phosphate in the cytosol. Undecaprenyl-diphosphatase, encoded by NCJNGA_03803. Rhea 17069, 17070; MetaNetX MNXR105042.
- GDP-D-mannose + H2O -> GMP + 2 H+ + D-Mannose 1-phosphate in the cytosol. GDP-mannose phyrophosphatase (EC 3.6.1.-, 3.6.1.21), no gene assigned. Rhea 27978, 27979; KEGG R00881; MetaNetX MNXR100092.
- GDP + H+ + D-Mannose 1-phosphate -> GDP-D-mannose + Phosphate in the cytosol. Mannose-1-phosphate guanylyltransferase (GDP) (EC 2.7.7.22), encoded by NCJNGA_00183 or NCJNGA_00947 or NCJNGA_01890 or NCJNGA_02054. Rhea 12905, 12906; KEGG R00883; MetaNetX MNXR101376.

Subsystem: Cell Envelope Biosynthesis